Propanoate metabolism in Bacillus cereus HuA3 9
Subsystem of AGORA2 Bacillus cereus HuA3 9, a genome-scale metabolic model of Bacillus cereus HuA3 9, version 2.01. It holds 15 reactions and 41 genes.

- 2-Hydroxybutyrate + NAD+ <-> 2-Oxobutanoate + H+ + NADH in the cytosol. 2-Hydroxybutyrate:NAD+ Oxidoreductase (EC 1.1.1.27), encoded by WP_002064875.1 or WP_002112560.1 or IGA_RS25865 or WP_016096596.1 or IGA_RS16380 or IGA_RS01985. Rhea 36374; KEGG R01000; MetaNetX MNXR94796.
- 2-Oxobutanoate + CoA -> Formate + Propanoyl-CoA in the cytosol. 2-Oxobutanoate formate lyase (EC 2.3.1.54), encoded by IGA_RS29110. MetaNetX MNXR3938.
- H2O + Oxaloacetate + Propanoyl-CoA -> 2-methylcitrate(3-) + CoA + H+ in the cytosol. 2-Methylcitrate Synthase (EC 2.3.3.5), encoded by IGA_RS00200 or IGA_RS05730. Rhea 23783; KEGG R00931; MetaNetX MNXR101417.
- 2-methylcitrate(3-) -> (Z)-but-2-ene-1,2,3-tricarboxylate + H2O in the cytosol. 2-methylcitrate dehydratase (EC 4.2.1.79), encoded by IGA_RS00195 or WP_002065268.1. MetaNetX MNXR33677.
- (Z)-but-2-ene-1,2,3-tricarboxylate + H2O <-> (2S,3R)-3-hydroxybutane-1,2,3-tricarboxylate in the cytosol. 2-Methylisocitrate Dehydratase (EC 4.2.1.99), encoded by IGA_RS22910. MetaNetX MNXR3548.
- (2S,3R)-3-hydroxybutane-1,2,3-tricarboxylate <-> Pyruvate + Succinate in the cytosol. methylisocitrate lyase (EC 4.1.3.30), encoded by IGA_RS00190 or WP_002065269.1. MetaNetX MNXR3442.
- Malonyl-CoA + Pyruvate <-> Acetyl-CoA + Oxaloacetate in the cytosol. Malonyl CoA pyruvate carboxytransferase, encoded by IGA_RS21225 or WP_002128846.1. MetaNetX MNXR14578.
- (S)-methylmalonyl-CoA(5-) + Pyruvate <-> Oxaloacetate + Propanoyl-CoA in the cytosol. S 2 Methyl 3 oxopropanoyl CoA pyruvate carboxyltransferase, encoded by WP_002128846.1 or IGA_RS21225. MetaNetX MNXR84576.
- phosphate + Propanoyl-CoA -> CoA + Propanoyl phosphate in the cytosol. Phosphate acetyltransferase (EC 2.3.1.8), encoded by IGA_RS24065 or WP_002016367.1. MetaNetX MNXR4501.
- ADP + Propanoyl phosphate <-> ATP + Propionate in the cytosol. Propionate kinase (EC 2.7.2.1), encoded by IGA_RS17555 or WP_002015546.1. MetaNetX MNXR4375.
- ATP + CoA + Propionate -> ADP + phosphate + Propanoyl-CoA in the cytosol. Acetate Coenzyme A Ligase (ADP-Forming) (EC 6.2.1.13), encoded by unknown gene and IGA_RS17425. MetaNetX MNXR95221.
- Acetoacetate + ATP + CoA -> Acetoacetyl-CoA + AMP + Diphosphate in the cytosol. Acetoacetyl Coenzyme A:Acetate Coa-Transferase (EC 6.2.1.16), encoded by (WP_002064160.1 or IGA_RS22850 or IGA_RS21920 or IGA_RS27325 or IGA_RS01965 or WP_016096689.1 or IGA_RS18090 or IGA_RS26785 or WP_016096050.1 or IGA_RS05860 or IGA_RS06790 or IGA_RS26710) and IGA_RS12220. Rhea 16120; KEGG R01357; MetaNetX MNXR95136.
- ATP + H+ + Isobutyrate, 2-Methylpropanoate <-> 2-Methylpropanoyl phosphate + ADP in the cytosol. ATP:branched-chain-fatty-acid 1-phosphotransferase, encoded by WP_002137918.1 or WP_002064751.1.
- Homocitrate <-> H2O + cis-Homoaconitate (iAF692) in the cytosol. 2-Hydroxybutane-1,2,4-tricarboxylate hydro-lyase, encoded by WP_002064934.1. MetaNetX MNXR3441.
- CoA + 3-oxopropanoate + NADP+ <-> H+ + Malonyl-CoA + NADPH in the cytosol. 3-Oxopropanoate:NADP+ oxidoreductase (decarboxylating, CoA-acetylating), encoded by WP_016095294.1 or WP_002014577.1 or IGA_RS11630 or IGA_RS21675. MetaNetX MNXR8994.